Aminosugar metabolism in Lactobacillus gasseri SJ 9E US
Subsystem of AGORA2 Lactobacillus gasseri SJ 9E US, a genome-scale metabolic model of Lactobacillus gasseri SJ 9E US, version 2.01. It holds 15 reactions and 20 genes.
Reactions are grouped by the subsystem they have in other AGORA2 strains.

- UDP-glucosamine <-> UDP-galactosamine in the cytoplasm. UDPglucosamine 4-epimerase, encoded by HMPREF0516_RS08645 or HMPREF0516_RS03685.
- N-Acetyl-D-glucosamine 1-phosphate + H+ + UTP -> Diphosphate + UDP-N-acetyl-alpha-D-glucosamine(2-) in the cytoplasm. UDP-N-Acetylglucosamine Diphosphorylase (EC 2.7.7.23), encoded by 575603.3.1172_5_4.peg.
- UDP-N-acetyl-alpha-D-glucosamine(2-) <-> UDP-N-acetyl-D-mannosamine in the cytoplasm. UDP-N-acetylglucosamine 2-epimerase (EC 5.1.3.14), encoded by WP_003647585.1 or HMPREF0516_RS00615.
- UDP-N-acetyl-D-mannosamine + Undecaprenyl diphospho N-acetyl-glucosamine <-> N-Acetyl-beta-D-mannosaminyl-1,4-N-acetyl-D- glucosaminyldiphosphoundecaprenol + H+ + UDP in the cytoplasm. beta-1,4-N-acetylmannosaminyltransferase (EC 2.4.1.187), encoded by HMPREF0516_RS04540.
- H2O + UDP-N-acetyl-alpha-D-glucosamine(2-) <-> N-acetyl-D-mannosamine + H+ + UDP in the cytoplasm. UDP-N-acetyl-D-glucosamine 2-epimerase (Hydrolysis) (EC 3.2.1.183, 5.1.3.14, 5.1.3.7), encoded by WP_003647585.1 or HMPREF0516_RS00615.
- N-acetyl-D-mannosamine + H2O + Phosphoenolpyruvate -> N-acetylneuraminate + phosphate in the cytoplasm. N-acetylneuraminate synthase (EC 2.5.1.56, 4.1.3.19), encoded by WP_003647694.1.
- N-acetyl-D-mannosamine + ATP -> N-acetyl-D-mannosamine 6-phosphate(2-) + ADP + H+ in the cytoplasm. N-Acetyl-D-Mannosamine Kinase (EC 2.7.1.60), encoded by HMPREF0516_RS05975 or WP_003650734.1.
- N-acetyl-D-mannosamine 6-phosphate(2-) + H2O + Phosphoenolpyruvate -> N-Acetylneuraminate 9-phosphate + phosphate in the cytoplasm. N-Acetylneuraminate 9-Phosphate Pyruvate-Lyase (Pyruvate-Phosphorylating) (EC 2.5.1.57), encoded by WP_003647694.1.
- N-acetyl-D-mannosamine 6-phosphate(2-) <-> N-acetyl-D-glucosamine 6-phosphate(2-) in the cytoplasm. N-acetylmannosamine 6-phosphate epimerase (EC 5.1.3.9), encoded by HMPREF0516_RS07900 or WP_003657024.1.
- N-acetyl-D-glucosamine 6-phosphate(2-) + H2O -> Acetate + D-Glucosamine 6-phosphate in the cytoplasm. N-Acetylglucosamine-6-Phosphate Deacetylase (EC 3.5.1.25), encoded by HMPREF0516_RS06375 or WP_003647969.1.
- D-Glucosamine 6-phosphate + H2O -> D-Fructose 6-phosphate + Ammonium in the cytoplasm. Glucosamine-6-Phosphate Deaminase (EC 3.5.99.6), encoded by WP_003648167.1 or HMPREF0516_RS07125.
- D-Fructose 6-phosphate + L-glutamine -> D-Glucosamine 6-phosphate + L-glutamate in the cytoplasm. Glutamine-Fructose-6-Phosphate Transaminase (EC 2.6.1.16), encoded by 575603.3.140.peg.
- UDP-N-acetyl-alpha-D-glucosamine(2-) <-> UDP-N-acetyl-D-galactosamine(2-) in the cytoplasm. UDP-N-Acetylglucosamine 4-Epimerase (EC 5.1.3.7), encoded by HMPREF0516_RS03685 or HMPREF0516_RS08645.
- Phosphoenolpyruvate + UDP-N-acetyl-alpha-D-glucosamine(2-) <-> phosphate + UDP-N-acetyl-3-O-(1-carboxyvinyl)-D-glucosamine in the cytoplasm. UDP-N-acetylglucosamine 1-carboxyvinyltransferase (EC 2.5.1.7), encoded by WP_003647881.1 or HMPREF0516_RS05825.
- UDP-D-galactose(2-) -> UDP-D-galacto-1,4-furanose in the cytoplasm. UDPgalactopyranose mutase (EC 5.4.99.9), encoded by HMPREF0516_RS02795 or WP_003647161.1.

Genes: WP_003647694.1, HMPREF0516_RS06375, WP_003647969.1, HMPREF0516_RS07900, WP_003657024.1, HMPREF0516_RS05975, WP_003650734.1, HMPREF0516_RS08645, HMPREF0516_RS03685, WP_003648167.1, HMPREF0516_RS07125, 575603.3.140.peg, HMPREF0516_RS04540, WP_003647585.1, HMPREF0516_RS00615, WP_003647881.1, HMPREF0516_RS05825, 575603.3.1172_5_4.peg, HMPREF0516_RS02795, WP_003647161.1